One subsystem of AGORA2 Escherichia coli P0304816 4, a genome-scale metabolic model of Escherichia coli P0304816 4, version 2.01: 14 reactions and 13 genes.

- D-ribulose 5-phosphate(2-) -> 3,4-dihydroxy-2-butanone 4-phosphate + Formate + H+ in the cytosol. 3,4-Dihydroxy-2-butanone-4-phosphate synthase (EC 4.1.99.12), encoded by 1116180.3.3571_6.peg.
- 4-(1-D-Ribitylamino)-5-aminouracil + 3,4-dihydroxy-2-butanone 4-phosphate -> 6,7-Dimethyl-8-(1-D-ribityl)lumazine + 2 H2O + phosphate in the cytosol. riboflavin synthase (EC 2.5.1.9), encoded by 1116180.3.775_8.peg.
- 2 6,7-Dimethyl-8-(1-D-ribityl)lumazine -> 4-(1-D-Ribitylamino)-5-aminouracil + Riboflavin in the cytosol. riboflavin synthase (EC 2.5.1.9), encoded by 1116180.3.2247_10.peg.
- ATP + Riboflavin -> ADP + FMN + H+ in the cytosol. Riboflavin Kinase (EC 2.7.1.26), encoded by 1116180.3.5198_19_17.peg.
- ATP + FMN + H+ -> FAD + Diphosphate in the cytosol. FMN Adenylyltransferase (EC 2.7.7.2), encoded by 1116180.3.5198_19_17.peg.
- FMN + H+ + NADH -> Reduced FMN + NAD+ in the cytosol. FMN reductase (EC 1.5.1.29), encoded by ECP03048164_RS06720.
- 2,5-Diamino-6-(ribosylamino)-4-(3H)-pyrimidinone 5-phosphate + H2O + H+ -> 5-Amino-6-(5-phosphoribosylamino)uracil + Ammonium in the cytosol. diaminohydroxyphosphoribosylaminopryrimidine deaminase (25drapp) (EC 3.5.4.26), encoded by 1116180.3.774_2_5.peg.
- 5-Amino-6-(5-phosphoribosylamino)uracil + H+ + NADPH -> 5-Amino-6-(5-phosphoribitylamino)uracil + NADP+ in the cytosol. 5-amino-6-(5-phosphoribosylamino)uracil reductase (EC 1.1.1.193), encoded by 1116180.3.774_2_5.peg.
- 5-Amino-6-(5-phosphoribitylamino)uracil + H2O -> 4-(1-D-Ribitylamino)-5-aminouracil + phosphate in the cytosol. pyrimidine phosphatase (EC 3.1.3.-), no gene assigned.
- 4 Fe2+ + 4 H+ + O2 -> 4 Fe3+ + 2 H2O in the cytosol. Ferroxidase (EC 1.16.3.1), encoded by ECP03048164_RS14910.
- GTP + 3 H2O -> 2,5-Diamino-6-hydroxy-4-(5-phosphoribosylamino)-pyrimidine + Formate + 2 H+ + Diphosphate in the cytosol. GTP cyclohydrolase II (EC 3.5.4.25), encoded by 1116180.3.1779.peg.
- 2,5-Diamino-6-hydroxy-4-(5-phosphoribosylamino)-pyrimidine + H2O + H+ -> 5-Amino-6-(5-phosphoribosylamino)uracil + Ammonium in the cytosol. diaminohydroxyphosphoribosylaminopyrimidine deaminase (EC 3.5.4.26), encoded by ECP03048164_RS04060 and ECP03048164_RS04060.
- ATP + GTP -> AMP + Guanosine 3-diphosphate 5-triphosphate + H+ in the cytosol. GTP diphosphokinase (EC 2.7.6.5), encoded by ECP03048164_RS16760 or ECP03048164_RS21620.
- H2O + NMN -> phosphate + N-Ribosylnicotinamide in the cytosol. 5-Nucleotidase (dTMP) (EC 3.1.3.35, 3.1.3.5, 3.1.3.89), encoded by ECP03048164_RS04410 or ECP03048164_RS24045.

Subsystem: Vitamin B2 metabolism